One subsystem of 1033739.3 (emmamglass/ProbioticsAndWomensHealth), a genome-scale metabolic model of Kurthia massiliensis: 7 reactions and 10 genes.
The model file names no subsystems; reactions are grouped by the subsystem or pathway that their identifiers have in BiGG, VMH, KEGG or MetaCyc, so a group may be only a fragment of its pathway.
Gene identifiers with a prefix, such as kur:ASO14_2324, appear to be sequence matches in KEGG and can belong to other species.

reaction | equation | compartment | EC | gene rule | PMID
Udp-N-Acetylmuramoyl-L-Alanyl-D-Glutamate:L-Lysine Gamma-Ligase (Adp-Forming) | UDP-N-acetylmuramoyl-L-alanyl-D-glutamate + ATP + L-Lysine → UDP-N-acetylmuramoyl-L-alanyl-D-glutamyl-L-lysine + ADP + Phosphate + H+ | cytosol | 6.3.2.7 | kur:ASO14_2324 | -
Udp-N-Acetylmuramoyl-L-Alanyl-D-Glutamyl-L-Lysine:Alanyl-D-Alanine Ligase (Adp-Forming) | ATP + Ala-Ala + UDP-N-acetylmuramoyl-L-alanyl-D-glutamyl-L-lysine ⇌ UDP-N-acetylmuramoyl-L-alanyl-D-glutamyl-L-lysyl-D-alanyl-D-alanine + ADP + Phosphate + H+ | cytosol | 6.3.2.10 | slac:SKTS_14590 or mmc:Mmcs_4665 or rst:ATY39_12620 | -
Undecaprenyl-diphosphate phosphohydrolase | Bactoprenyl diphosphate + H2O → Phosphate + 2 H+ + Undecaprenylphosphate | cytosol | 3.6.1.27 | kur:ASO14_252 or kzo:NCTC404_02242 or kur:ASO14_2668 | -
Udpmurac(Oyl-L-Ala-D-Gamma-Glu-L-Lys-D-Ala-D-Ala):Undecaprenyl-Phosphate Phospho-N-Acetylmuramoyl-Pentapeptide-Transferase | UDPMurAc(oyl-L-Ala-D-gamma-Glu-L-Lys-D-Ala-D-Ala) + Undecaprenylphosphate ⇌ MurAc(oyl-L-Ala-D-gamma-Glu-L-Lys-D-Ala-D-Ala)-diphospho- undecaprenol + UMP | cytosol | 2.7.8.13 | rst:ATY39_02195 | -
Udp-N-Acetylmuramoyl-L-Alanyl-Gamma-D-Glutamyl-Meso-2,6-Diaminopimeloyl-D-Alanyl-D-Alanine:Undecaprenyl-Phosphate Phospho-N-Acetylmuramoyl-Pentapeptide-Transferase | Undecaprenylphosphate + UDP-N-acetylmuramoyl-L-alanyl-D-glutamyl-6-carboxy-L-lysyl-D-alanyl- D-alanine ⇌ Undecaprenyl-diphospho-N-acetylmuramoyl-L-alanyl-D-glutamyl-meso-2-6-diaminopimeloyl-D-alanyl-D-alanine + UMP | cytosol | 2.7.8.13 | rst:ATY39_02195 | -
Udp-N-Acetyl-D-Glucosamine:Undecaprenyl-Diphospho-N-Acetylmuramoyl-L-Alanyl-Gamma-D-Glutamyl-Meso-2,6-Diaminopimeloyl-D-Alanyl-D-Alanine 4-Beta-N-Acetylglucosaminlytransferase | Undecaprenyl-diphospho-N-acetylmuramoyl-L-alanyl-D-glutamyl-meso-2-6-diaminopimeloyl-D-alanyl-D-alanine + UDP-N-acetylglucosamine ⇌ Undecaprenyl-diphospho-N-acetylmuramoyl--N-acetylglucosamine-L-ala-D-glu-meso-2-6-diaminopimeloyl-D-ala-D-ala + UDP | cytosol | 2.4.1.227 | kur:ASO14_1817 or lxy:O159_16300 | -
Udp-N-Acetyl-D-Glucosamine:N-Acetyl-Alpha-D-Muramyl(Oyl-L-Ala-Gamma-D-Glu-L-Lys-D-Ala-D-Ala)-Diphosphoundecaprenol 4-Beta-N-Acetylglucosaminlytransferase | UDP-N-acetylglucosamine + MurAc(oyl-L-Ala-D-gamma-Glu-L-Lys-D-Ala-D-Ala)-diphospho- undecaprenol ⇌ Undecaprenyl-diphospho-N-acetylmuramoyl-(N-acetylglucosamine)-L-alanyl-gamma-D-glutamyl-L-lysyl-D-alanyl-D-alanine + UDP | cytosol | 2.4.1.227 | kur:ASO14_1817 or lxy:O159_16300 | -

Subsystem: Peptidoglycan biosynthesis